AGORA2 Staphylococcus aureus subsp aureus 21272: Tetrahydrobiopterin metabolism
Organism: Staphylococcus aureus subsp aureus 21272
3 reactions and 2 genes.

1. 6, 7-Dihydropteridine Reductase (DHPR), EC 1.5.1.34
   6,7-dihydrobiopterin + H+ + NADH → NAD+ + 5,6,7,8-tetrahydrobiopterin  (cytosol)
   Genes: SA21272_RS06650

2. GTP Cyclohydrolase I (GTPCI), EC 3.5.4.16
   GTP + H2O → 7,8-dihydroneopterin 3-triphosphate(4-) + Formate + H+  (cytosol)
   Genes: 904750.3.92_2.peg

3. NADPH:6, 7-Dihydropteridine Oxidoreductase Ec:1.5.1.34 (r0398)
   6,7-dihydrobiopterin + H+ + NADPH → NADP+ + 5,6,7,8-tetrahydrobiopterin  (cytosol)
   Genes: SA21272_RS06650

Genes: SA21272_RS06650, 904750.3.92_2.peg